Cardiolipin Biosynthesis CL(14:0/16:0/18:1(11Z)/20:0) (SMP0082848, PW083866)

Organism: Caenorhabditis elegans
Category: Metabolic

Description:
Cardiolipin (CL) is an important component of the inner mitochondrial membrane where it constitutes about 20% of the total lipid composition. It is essential for the optimal function of numerous enzymes that are involved in mitochondrial energy metabolism (Wikipedia). Cardiolipin biosynthesis occurs mainly in the mitochondria, but there also exists an alternative synthesis route for CDP-diacylglycerol that takes place in the endoplasmic reticulum. This second route may supplement this pathway. All membrane-localized enzymes are coloured dark green in the image. First, dihydroxyacetone phosphate (or glycerone phosphate) from glycolysis is used by the cytosolic enzyme glycerol-3-phosphate dehydrogenase [NAD(+)] to synthesize sn-glycerol 3-phosphate. Second, the mitochondrial outer membrane enzyme glycerol-3-phosphate acyltransferase esterifies an acyl-group to the sn-1 position of sn-glycerol 3-phosphate to form 1-acyl-sn-glycerol 3-phosphate (lysophosphatidic acid or LPA). Third, the enzyme 1-acyl-sn-glycerol-3-phosphate acyltransferase converts LPA into phosphatidic acid (PA or 1,2-diacyl-sn-glycerol 3-phosphate) by esterifying an acyl-group to the sn-2 position of the glycerol backbone. PA is then transferred to the inner mitochondrial membrane to continue cardiolipin synthesis. Fourth, magnesium-dependent phosphatidate cytidylyltransferase catalyzes the conversion of PA into CDP-diacylglycerol. Fifth, CDP-diacylglycerol--glycerol-3-phosphate 3-phosphatidyltransferase synthesizes phosphatidylglycerophosphate (PGP). Sixth, phosphatidylglycerophosphatase and protein-tyrosine phosphatase dephosphorylates PGP to form phosphatidylglycerol (PG). Last, cardiolipin synthase catalyzes the synthesis of cardiolipin by transferring a phosphatidyl group from a second CDP-diacylglycerol to PG.

Reactions and transport:
1. NADH + Dihydroxyacetone phosphate + Hydrogen Ion => NAD + Glycerol 3-phosphate; catalyst: Glycerol-3-phosphate dehydrogenase [NAD(+)], cytoplasmic (gpdh-2)
2. Tetradecanoyl-CoA + Glycerol 3-phosphate => Coenzyme A + LPA(14:0/0:0); catalyst: Probable glycerol-3-phosphate acyltransferase, mitochondrial (acl-6)
3. Palmityl-CoA + LPA(14:0/0:0) => Coenzyme A + PA(14:0/16:0); catalyst: Putative 1-acyl-sn-glycerol-3-phosphate acyltransferase acl-1 (acl-1)
4. Transport: PA(14:0/16:0) [Mitochondrial Outer Membrane] => PA(14:0/16:0) [Mitochondrial Inner Membrane]
5. Cytidine triphosphate + PA(14:0/16:0) => CDP-DG(14:0/16:0) + Pyrophosphate; catalyst: Phosphatidate cytidylyltransferase (cdgs-1); EC 2.7.7.41
6. CDP-DG(14:0/16:0) + Glycerol 3-phosphate => PGP(14:0/16:0) + Cytidine monophosphate; catalyst: CDP-diacylglycerol--glycerol-3-phosphate 3-phosphatidyltransferase (pgs-1); EC 2.7.8.5
7. PGP(14:0/16:0) + Water => PG(14:0/16:0) + Phosphate; catalyst: Uncharacterized protein (F13D11.3)
8. PG(14:0/16:0) + CDP-DG(18:1(11Z)/20:0) => Cytidine monophosphate + CL(14:0/16:0/18:1(11Z)/20:0); catalyst: Probable cardiolipin synthase (CMP-forming) (crls-1)

Linked pathways:
Glycolysis via Dihydroxyacetone phosphate

Proteins:
Probable glycerol-3-phosphate dehydrogenase 2 (gpdh-2, P34517); Probable cardiolipin synthase (CMP-forming) (crls-1, O01916); Uncharacterized protein (F13D11.3, Q19388); CDP-diacylglycerol--glycerol-3-phosphate 3-phosphatidyltransferase (pgs-1, Q9BL79); Phosphatidate cytidylyltransferase (cdgs-1, P53439); Putative 1-acyl-sn-glycerol-3-phosphate acyltransferase acl-1 (acl-1, Q93841); Probable glycerol-3-phosphate acyltransferase, mitochondrial (acl-6, Q22949)

Metabolites:
CDP-DG(14:0/16:0); CDP-DG(18:1(11Z)/20:0); CL(14:0/16:0/18:1(11Z)/20:0); Coenzyme A; Cytidine monophosphate; Cytidine triphosphate; Dihydroxyacetone phosphate; Glycerol 3-phosphate; Hydrogen Ion; LPA(14:0/0:0); NAD; NADH; PA(14:0/16:0); PG(14:0/16:0); PGP(14:0/16:0); Palmityl-CoA; Phosphate; Pyrophosphate; Tetradecanoyl-CoA; Water

References:
PMID 22409430, PMID 28978773, PMID 26121959